# Pentose phosphate pathway - Aeromonas hydrophila J-1
KEGG pathway ahj00030
Organism: Aeromonas hydrophila J-1 (Prokaryotes > Bacteria > other Gammaproteobacteria > Aeromonas)
Derived from the reference map by orthology, which does not show that the pathway is active here.
Class: Metabolism > Carbohydrate metabolism

[Pentose phosphate pathway, non-oxidative phase, fructose-6P => ribose-5P (module M00007, complete in this genome)]
Step 1: D-Fructose 6-phosphate + D-Glyceraldehyde 3-phosphate <=> D-Erythrose 4-phosphate + D-Xylulose 5-phosphate (R01067, EC 2.2.1.1). Catalysed by transketolase: V469_05835.
Step 2: D-Erythrose 4-phosphate + D-Fructose 6-phosphate <=> Sedoheptulose 7-phosphate + D-Glyceraldehyde 3-phosphate. Sedoheptulose 7-phosphate + D-Glyceraldehyde 3-phosphate <=> D-Erythrose 4-phosphate + D-Fructose 6-phosphate (R08575, EC 2.2.1.2). Catalysed by transaldolase: V469_05760.
Step 3: Sedoheptulose 7-phosphate + D-Glyceraldehyde 3-phosphate <=> D-Ribose 5-phosphate + D-Xylulose 5-phosphate (R01641, EC 2.2.1.1). Catalysed by transketolase: V469_05835.
Step 4: D-Xylulose 5-phosphate <=> D-Ribulose 5-phosphate. D-Ribulose 5-phosphate <=> D-Xylulose 5-phosphate (R01529, EC 5.1.3.1). Catalysed by ribulose-phosphate 3-epimerase: V469_05530.
Step 5: D-Ribulose 5-phosphate <=> D-Ribose 5-phosphate. D-Ribose 5-phosphate <=> D-Ribulose 5-phosphate (R01056, EC 5.3.1.6). Catalysed by ribose 5-phosphate isomerase A: V469_08130.

[Pentose phosphate pathway (Pentose phosphate cycle) (module M00004, partly present)]
Step 1: beta-D-Glucose 6-phosphate => D-Glucono-1,5-lactone 6-phosphate. Reaction R02736 or R10907. No gene is listed for this step.
Step 2: D-Glucono-1,5-lactone 6-phosphate => 6-Phospho-D-gluconate. D-Glucono-1,5-lactone 6-phosphate + H2O <=> 6-Phospho-D-gluconate (R02035, EC 3.1.1.31). Catalysed by 6-phosphogluconolactonase: V469_06215.
Step 3: 6-Phospho-D-gluconate => D-Ribulose 5-phosphate. Reaction R01528 or R10221. No gene is listed for this step.
Step 4: D-Ribulose 5-phosphate <=> D-Xylulose 5-phosphate. Reaction R01529 (V469_05530), as in step 4 of module M00007.
Step 5: From the product of step 3: D-Ribulose 5-phosphate <=> D-Ribose 5-phosphate. Reaction R01056 (V469_08130), as in step 5 of module M00007.
Step 6: D-Ribose 5-phosphate + D-Xylulose 5-phosphate <=> Sedoheptulose 7-phosphate + D-Glyceraldehyde 3-phosphate. Reaction R01641 (V469_05835), as in step 3 of module M00007.
Step 7: Sedoheptulose 7-phosphate + D-Glyceraldehyde 3-phosphate <=> D-Erythrose 4-phosphate + D-Fructose 6-phosphate. Reaction R08575 (V469_05760), as in step 2 of module M00007.
Step 8: D-Erythrose 4-phosphate + D-Xylulose 5-phosphate <=> D-Fructose 6-phosphate + D-Glyceraldehyde 3-phosphate. Reaction R01067 (V469_05835), as in step 1 of module M00007.
Step 9: D-Fructose 6-phosphate <=> alpha-D-Glucose 6-phosphate. alpha-D-Glucose 6-phosphate <=> D-Fructose 6-phosphate (R13199, EC 5.3.1.9). Catalysed by glucose-6-phosphate isomerase: pgi (V469_22445); glucose-6-phosphate isomerase, archaeal: V469_11850.
Step 10: alpha-D-Glucose 6-phosphate <=> beta-D-Glucose 6-phosphate (R02739, EC 5.3.1.9). Catalysed by glucose-6-phosphate isomerase: pgi; glucose-6-phosphate isomerase, archaeal: V469_11850.

[Entner-Doudoroff pathway, glucose-6P => glyceraldehyde-3P + pyruvate (module M00008, partly present)]
Step 1: beta-D-Glucose 6-phosphate => D-Glucono-1,5-lactone 6-phosphate. Reaction R02736. No gene is listed for this step.
Step 2: D-Glucono-1,5-lactone 6-phosphate => 6-Phospho-D-gluconate. Reaction R02035 (V469_06215), as in step 2 of module M00004.
Step 3: 6-Phospho-D-gluconate => 2-Dehydro-3-deoxy-6-phospho-D-gluconate. 6-Phospho-D-gluconate <=> 2-Dehydro-3-deoxy-6-phospho-D-gluconate + H2O (R02036, EC 4.2.1.12). Catalysed by phosphogluconate dehydratase: V469_21790.
Step 4: 2-Dehydro-3-deoxy-6-phospho-D-gluconate <=> D-Glyceraldehyde 3-phosphate + Pyruvate (R05605, EC 4.1.2.14). Catalysed by 2-dehydro-3-deoxyphosphogluconate aldolase / (4S)-4-hydroxy-2-oxoglutarate aldolase: V469_21785.

[Formaldehyde assimilation, ribulose monophosphate pathway (module M00345, partly present)]
Step 1: D-Ribulose 5-phosphate + Formaldehyde <=> D-arabino-Hex-3-ulose 6-phosphate. Reaction R05338. No gene is listed for this step.
Step 2: D-arabino-Hex-3-ulose 6-phosphate <=> D-Fructose 6-phosphate. Reaction R05339. No gene is listed for this step.
Step 3: D-Fructose 6-phosphate => D-Fructose 1,6-bisphosphate. ATP + D-Fructose 6-phosphate <=> ADP + D-Fructose 1,6-bisphosphate (R00756, EC 2.7.1.11). Catalysed by 6-phosphofructokinase 1: V469_12040.
Step 4: D-Fructose 1,6-bisphosphate <=> D-Glyceraldehyde 3-phosphate. D-Fructose 1,6-bisphosphate <=> Glycerone phosphate + D-Glyceraldehyde 3-phosphate (R01068, EC 4.1.2.13). Catalysed by fructose-bisphosphate aldolase, class II: V469_19140.

[Further reactions]
D-Ribose 5-phosphate <=> 5-Phospho-alpha-D-ribose 1-diphosphate. ATP + D-Ribose 5-phosphate <=> AMP + 5-Phospho-alpha-D-ribose 1-diphosphate (R01049, EC 2.7.6.1). Catalysed by ribose-phosphate pyrophosphokinase: V469_05685.
D-Fructose 1,6-bisphosphate => D-Fructose 6-phosphate. D-Fructose 1,6-bisphosphate + H2O <=> D-Fructose 6-phosphate + Orthophosphate (R00762, EC 3.1.3.11). Catalysed by fructose-1,6-bisphosphatase II: V469_20785; fructose-1,6-bisphosphatase I: V469_09760.
alpha-D-Glucose 6-phosphate <=> beta-D-Fructose 6-phosphate (R02740, EC 5.3.1.9). Catalysed by glucose-6-phosphate isomerase: pgi; glucose-6-phosphate isomerase, archaeal: V469_11850.
D-Gluconic acid => 6-Phospho-D-gluconate. ATP + D-Gluconic acid <=> ADP + 6-Phospho-D-gluconate (R01737, EC 2.7.1.12). Catalysed by gluconokinase: idnK (V469_21795).
D-Ribose <=> D-Ribose 5-phosphate. ATP + D-Ribose <=> ADP + D-Ribose 5-phosphate (R01051, EC 2.7.1.15). Catalysed by ribokinase: V469_11685.
alpha-D-Ribose 1-phosphate <=> D-Ribose 5-phosphate (R01057, EC 5.4.2.2, 5.4.2.7). Catalysed by phosphoglucomutase: V469_14730; phosphopentomutase: V469_03085.
2-Deoxy-D-ribose 1-phosphate <=> 2-Deoxy-D-ribose 5-phosphate (R02749, EC 5.4.2.7). Catalysed by phosphopentomutase: V469_03085.
2-Deoxy-D-ribose 5-phosphate <=> D-Glyceraldehyde 3-phosphate. 2-Deoxy-D-ribose 5-phosphate <=> D-Glyceraldehyde 3-phosphate + Acetaldehyde (R01066, EC 4.1.2.4). Catalysed by deoxyribose-phosphate aldolase: V469_03075, V469_17990.
Deoxyribose <=> 2-Deoxy-D-ribose 5-phosphate. 2-Deoxy-D-ribose 5-phosphate + ADP <=> Deoxyribose + ATP (R02750, EC 2.7.1.15). Catalysed by ribokinase: V469_11685.

[Modules complete in this genome]
PRPP biosynthesis, ribose-5P => PRPP (M00005)
Pentose phosphate pathway, non-oxidative phase, fructose-6P => ribose-5P (M00007)
